Path2Models BMID000000141390: Phenylalanine, tyrosine and tryptophan biosynthesis
Organism: Shigella boydii serotype 4 (strain Sb227)
30 reactions and 40 genes.
The model assigns no subsystems; reactions are grouped by the KEGG pathway of their KEGG reaction, so a group may be only a fragment of its pathway. Arrows are two-way because the pipeline did not curate directions.

reaction | equation | compartment | EC | gene rule | PMID
MNXR5139_i: L-serine hydro-lyase [adding 1-C-(indol-3-yl)glycerol 3-phosphate; L-tryptophan and glyceraldehyde-3-phosphate-forming] | H2O + D-glyceraldehyde 3-phosphate + L-tryptophan zwitterion ⇌ L-serine + (1S,2R)-1-C-(indol-3-yl)glycerol 3-phosphate(2-) | intracellular | 4.2.1.20 | SBO_1805 or SBO_1806 or MetaCyc_GJFL_1802_MONOMER or MetaCyc_GJFL_1803_MONOMER | -
MNXR5141_i: (1S,2R)-1-C-(indol-3-yl)glycerol 3-phosphate D-glyceraldehyde-3-phosphate-lyase | indole + D-glyceraldehyde 3-phosphate ⇌ (1S,2R)-1-C-(indol-3-yl)glycerol 3-phosphate(2-) | intracellular | 4.1.2.8, 4.2.1.20 | SBO_1806 or MetaCyc_GJFL_1802_MONOMER or MetaCyc_GJFL_1803_MONOMER | -
MNXR3091_i: 1-(2-Carboxyphenylamino)-1-deoxy-D-ribulose-5-phosphate carboxy-lyase(cyclizing) | H(+) + 1-(2-carboxylatophenylamino)-1-deoxy-D-ribulose 5-phosphate(3-) ⇌ CO(2) + H2O + (1S,2R)-1-C-(indol-3-yl)glycerol 3-phosphate(2-) | intracellular | 4.1.1.48 | SBO_1804 or MetaCyc_GJFL_1801_MONOMER | -
MNXR4404_i: prephenate hydro-lyase (decarboxylating; phenylpyruvate-forming) | H(+) + prephenate ⇌ CO(2) + H2O + keto-phenylpyruvate | intracellular | 1.3.1.12, 4.2.1.51, 4.2.1.91 | SBO_2637 or MetaCyc_GJFL_2634_MONOMER | -
MNXR8552_i: L-arogenate hydro-lyase (decarboxylating; L-phenylalanine-forming) | H(+) + L-arogenate(1-) ⇌ CO(2) + H2O + L-phenylalanine | intracellular | 4.2.1.51, 4.2.1.91 | SBO_2637 | -
MNXR4402_i: Prephenate:NAD+ oxidoreductase(decarboxylating) | prephenate + NAD(+) ⇌ NADH(2-) + CO(2) + 3-(4-hydroxyphenyl)pyruvate | intracellular | 1.3.1.12, 1.3.1.43, 1.3.1.52 | SBO_2638 or MetaCyc_GJFL_2635_MONOMER | -
MNXR32524_i: L-tyrosine:2-oxoglutarate aminotransferase | 2-oxoglutarate + L-tyrosine zwitterion ⇌ 3-(4-hydroxyphenyl)pyruvate + L-glutamate | intracellular | 2.6.1.1, 2.6.1.5, 2.6.1.57, 2.6.1.9 | SBO_2219 or SBO_0847 or SBO_4063 or MetaCyc_GJFL_2216_MONOMER or MetaCyc_GJFL_4060_MONOMER | -
MNXR4403_i: Prephenate:NADP+ oxidoreductase(decarboxylating) | CO(2) + 3-(4-hydroxyphenyl)pyruvate + NADPH ⇌ NADP(+) + prephenate | intracellular | 1.3.1.13, 1.3.1.43 | SBO_2638 | -
MNXR55917_i: Shikimate:NADP+ 3-oxidoreductase | H(+) + NADPH + 3-Dehydroshikimate ⇌ NADP(+) + shikimate | intracellular | 1.1.1.25, 1.1.1.282 | SBO_3275 or MetaCyc_GJFL_3272_MONOMER | -
MNXR4842_i: ATP:shikimate 3-phosphotransferase | H(+) + 3-phosphoshikimate + ADP ⇌ ATP + shikimate | intracellular | 2.7.1.71 | SBO_0283 or SBO_3377 or MetaCyc_GJFL_282_MONOMER or MetaCyc_GJFL_3374_MONOMER | -
MNXR59365_i: Shikimate:pyrroloquinoline-quinone 3-oxidoreductase | 3-Dehydroshikimate + pyrroloquinoline quinol(3-) ⇌ pyrroloquinoline quinone + shikimate | intracellular | 1.1.5.8, 1.1.99.25 | SBO_3275 | -
MNXR56274_i: shikimate:NAD+ 3-oxidoreductase | H(+) + NADH(2-) + 3-Dehydroshikimate ⇌ shikimate + NAD(+) | intracellular | 1.1.1.-, 1.1.1.25, 1.1.1.282 | SBO_3275 | -
MNXR7121_i: L-phenylalanine:NAD+ oxidoreductase (deaminating) | H2O + NAD(+) + L-phenylalanine ⇌ H(+) + NADH(2-) + NH4(+) + keto-phenylpyruvate | intracellular | 1.4.1.20, 1.4.1.9 | SBO_0847 or SBO_2219 or SBO_4063 | -
MNXR729_i: chorismate pyruvate-lyase (amino-accepting; anthranilate-forming) | H(+) + anthranilate + H2O + pyruvate ⇌ NH4(+) + chorismate(2-) | intracellular | 4.1.3.27 | SBO_1802 or SBO_1803 | -
MNXR1160_i: 5-O-(1-Carboxyvinyl)-3-phosphoshikimate phosphate-lyase (chorismate-forming) | chorismate(2-) + phosphate ⇌ 5-O-(1-carboxylatovinyl)-3-phosphonatoshikimate | intracellular | 4.2.3.5 | SBO_2366 or MetaCyc_GJFL_2363_MONOMER | -
MNXR4464_i: Phosphoenolpyruvate:3-phosphoshikimate 5-O-(1-carboxyvinyl)-transferase | 3-phosphoshikimate + phosphoenolpyruvate ⇌ 5-O-(1-carboxylatovinyl)-3-phosphonatoshikimate + phosphate | intracellular | 2.5.1.19 | SBO_2194 or MetaCyc_GJFL_2191_MONOMER | -
MNXR32743_i: Chorismate pyruvate-lyase (amino-accepting) | H(+) + anthranilate + pyruvate + L-glutamate ⇌ chorismate(2-) + L-glutamine zwitterion | intracellular | 4.1.3.27 | SBO_1802 or SBO_1803 or MetaCyc_GJFL_1799_MONOMER or MetaCyc_GJFL_4075_MONOMER | -
MNXR1159_i: Chorismate pyruvatemutase | chorismate(2-) ⇌ prephenate | intracellular | 5.4.99.5 | SBO_2637 or SBO_2638 or MetaCyc_GJFL_2634_MONOMER or MetaCyc_GJFL_2635_MONOMER | -
MNXR8691_i: L-arogenate:2-oxoglutarate aminotransferase | oxaloacetate + L-arogenate(1-) ⇌ L-aspartate(1-) + prephenate | intracellular | 2.6.1.57, 2.6.1.78 | SBO_4063 | -
MNXR10200_i: L-Phenylalanine:oxygen oxidoreductase (deaminating) | H2O + dioxygen + L-phenylalanine ⇌ NH4(+) + keto-phenylpyruvate + hydrogen peroxide | intracellular | 1.4.3.2 | SBO_0847 or SBO_2219 or SBO_4063 | -
MNXR14134_i: L-Tyrosine:oxygen oxidoreductase (deaminating) | H(+) + H2O + dioxygen + L-tyrosine zwitterion ⇌ H(+) + NH4(+) + 3-(4-hydroxyphenyl)pyruvate + hydrogen peroxide | intracellular | 1.4.3.2 | SBO_0847 or SBO_2219 or SBO_4063 | -
MNXR18726_i: L-tyrosine:pyruvate aminotransferase | pyruvate + L-tyrosine zwitterion ⇌ 3-(4-hydroxyphenyl)pyruvate + L-alanine zwitterion | intracellular | 2.6.1.58 | SBO_0847 or SBO_2219 or SBO_4063 | -
MNXR8072_i: L-phenylalanine:pyruvate aminotransferase | pyruvate + L-phenylalanine ⇌ keto-phenylpyruvate + L-alanine zwitterion | intracellular | 2.6.1.58 | SBO_0847 or SBO_2219 or SBO_4063 | -
MNXR32168_i: L-Phenylalanine:2-oxoglutarate aminotransferase | 2-oxoglutarate + L-phenylalanine ⇌ keto-phenylpyruvate + L-glutamate | intracellular | 2.6.1.1, 2.6.1.24, 2.6.1.42, 2.6.1.5, 2.6.1.57, 2.6.1.58, 2.6.1.60, 2.6.1.7, 2.6.1.9 | SBO_4063 or SBO_0847 or SBO_2219 or MetaCyc_GJFL_2216_MONOMER or MetaCyc_GJFL_4060_MONOMER | -
MNXR5140_i: L-serine hydro-lyase (adding indole; L-tryptophan-forming) | H2O + L-tryptophan zwitterion ⇌ indole + L-serine | intracellular | 4.2.1.122, 4.2.1.20 | SBO_1805 or SBO_1806 or MetaCyc_GJFL_1802_MONOMER or MetaCyc_GJFL_1803_MONOMER | -
MNXR1486_i: Phosphoenolpyruvate:D-erythrose-4-phosphate C-(1-carboxyvinyl)transferase (phosphate hydrolysing, 2-carboxy-2-oxoethyl-forming) | H2O + D-erythrose 4-phosphate(2-) + phosphoenolpyruvate ⇌ 7-phospho-2-dehydro-3-deoxy-D-arabino-heptonate + phosphate | intracellular | 2.5.1.54, 4.1.2.15 | SBO_0609 or SBO_1424 or SBO_2639 or MetaCyc_GJFL_606_MONOMER or MetaCyc_GJFL_1421_MONOMER or MetaCyc_GJFL_2636_MONOMER | -
MNXR1594_i: 2-Dehydro-3-deoxy-D-arabino-heptonate 7-phosphate phosphate-lyase (cyclyzing) | (-)-3-dehydroquinate + phosphate ⇌ 7-phospho-2-dehydro-3-deoxy-D-arabino-heptonate | intracellular | 4.2.3.4, 4.6.1.3 | SBO_3376 or MetaCyc_GJFL_3373_MONOMER | -
MNXR55047_i: N-(5-Phospho-D-ribosyl)anthranilate:pyrophosphate phosphoribosyl-transferase | anthranilate + 5-phosphoribosyl diphosphate ⇌ diphosphate(3-) + N-(5-phosphonato-beta-D-ribosyl)anthranilate | intracellular | 2.4.2.18 | SBO_1803 or MetaCyc_GJFL_1800_MONOMER | -
MNXR4422_i: N-(5-Phospho-beta-D-ribosyl)anthranilate ketol-isomerase | N-(5-phosphonato-beta-D-ribosyl)anthranilate ⇌ 1-(2-carboxylatophenylamino)-1-deoxy-D-ribulose 5-phosphate(3-) | intracellular | 5.3.1.24 | SBO_1804 or MetaCyc_GJFL_1801_MONOMER | -
MNXR55233_i: 3-Dehydroquinate hydro-lyase | H2O + 3-Dehydroshikimate ⇌ (-)-3-dehydroquinate | intracellular | 4.2.1.10 | SBO_1438 or MetaCyc_GJFL_1435_MONOMER | -